C4 photosynthetic carbon assimilation cycle, NADP-ME type in an organism or community that the file does not name
Subsystem of CFT073 (PaulineGHG/aucomana), a genome-scale metabolic model of an organism or community that the file does not name. It holds 4 reactions and 5 genes.

1. NADP-dependent malic enzyme (MALATE-DEHYDROGENASE-NADP+-RXN)
   (S)-malate + NADP+ ⇌ H+ + NADPH + oxaloacetate  (cytosol)
   Genes: c2988

2. NADP-dependent malic enzyme (MALIC-NADP-RXN)
   (S)-malate + NADP+ → pyruvate + CO2 + NADPH  (cytosol)
   Genes: c2988

3. Phosphoenolpyruvate carboxylase (PEPCARBOX-RXN)
   phosphoenolpyruvate + hydrogencarbonate → phosphate + oxaloacetate  (cytosol)
   Genes: c4915

4. Carbonic acid hydro-lyase (RXN0-5224)
   hydrogencarbonate + H+ ⇌ CO2 + H2O  (cytosol)
   Genes: (c0044) or (c0155) or (c1664)